AGORA2 Pseudomonas stutzeri DSM 4166: Glycine, serine, alanine, and threonine metabolism
Organism: Pseudomonas stutzeri DSM 4166
19 reactions and 39 genes.
Reactions are grouped by the subsystem they have in other AGORA2 strains.

reaction | equation | compartment | EC | gene rule | PMID
aspartate kinase, irreversible | L-aspartate + ATP => 4-Phospho-L-aspartate + ADP | cytoplasm | - | 996285.3.1416.peg | -
aspartate-semialdehyde dehydrogenase | L-Aspartate 4-semialdehyde + NADP+ + phosphate <=> 4-Phospho-L-aspartate + H+ + NADPH | cytoplasm | 1.2.1.11 | 996285.3.1799_2.peg or 996285.3.1801_2.peg | -
choline dehydrogenase | Choline + NAD+ => betaine aldehyde + H+ + NADH | cytoplasm | 1.1.1.-, 1.1.1.1 | g.3863.peg.41 or g.3863.peg.1083 or g.3863.peg.4154 or g.3863.peg.3190 or g.3863.peg.1667 or g.3863.peg.2396 or g.3863.peg.3709 or g.3863.peg.2094 or g.3863.peg.3305 or g.3863.peg.2130 | -
betaine-aldehyde dehydrogenase | betaine aldehyde + H2O + NAD+ => glycine betaine + 2 H+ + NADH | cytoplasm | 1.2.1.8 | g.3863.peg.883 | -
betaine-aldehyde dehydrogenase | betaine aldehyde + H2O + NADP+ => glycine betaine + 2 H+ + NADPH | cytoplasm | 1.2.1.8 | g.3863.peg.883 | -
homoserine dehydrogenase (NADH) | L-homoserine + NAD+ <=> L-Aspartate 4-semialdehyde + H+ + NADH | cytoplasm | 1.1.1.3 | 996285.3.1168.peg or 996285.3.2216.peg | -
homoserine dehydrogenase (NADPH) | L-homoserine + NADP+ <=> L-Aspartate 4-semialdehyde + H+ + NADPH | cytoplasm | 1.1.1.3 | 996285.3.1168.peg or 996285.3.2216.peg | -
homoserine kinase | ATP + L-homoserine => ADP + H+ + O-phosphonato-L-homoserine(2-) | cytoplasm | 2.7.1.39 | 996285.3.135_6.peg or 996285.3.2068_6.peg | -
Threonine Synthase | H2O + O-phosphonato-L-homoserine(2-) => phosphate + L-threonine | cytoplasm | 4.2.3.1 | 996285.3.1169.peg | -
Threonine Aldolase | L-threonine <=> Acetaldehyde + Glycine | cytoplasm | 4.1.2.5 | 996285.3.1414.peg or 996285.3.1824.peg | -
5-aminolevulinate synthase | Glycine + H+ + Succinyl-CoA => 5-Amino-4-oxopentanoate + CO2 + CoA | cytoplasm | 2.3.1.37 | g.3863.peg.1320 | -
glycine-cleavage complex | Glycine + H+ + Lipoylprotein => S-Aminomethyldihydrolipoylprotein + CO2 | cytoplasm | 1.4.4.2 | g.3863.peg.3974 | -
glycine cleavage complex | S-Aminomethyldihydrolipoylprotein + 5,6,7,8-Tetrahydrofolate => Dihydrolipolprotein + 5,10-Methylenetetrahydrofolate + Ammonium | cytoplasm | 2.1.2.10 | (g.3863.peg.3169 and g.3863.peg.3746) or g.3863.peg.2373 | -
glycine-cleavage complex | Dihydrolipolprotein + NAD+ => H+ + Lipoylprotein + NADH | cytoplasm | 1.8.1.4 | g.3863.peg.20 or (g.3863.peg.3974 and g.3863.peg.3746) or (unknown gene and g.3863.peg.3746 and unknown gene) | -
Glycine Hydroxymethyltransferase, Reversible | L-serine + 5,6,7,8-Tetrahydrofolate <=> Glycine + H2O + 5,10-Methylenetetrahydrofolate | cytoplasm | 2.1.2.1 | 996285.3.907.peg | -
L-Threonine Deaminase | L-threonine => 2-Oxobutanoate + Ammonium | cytoplasm | 4.3.1.19 | 996285.3.3841_1.peg or 996285.3.465_3.peg | -
3-Phospho-D-glycerateNAD+ 2-oxidoreductase | 3-Phospho-D-glycerate + NAD+ <=> 3-phosphonatooxypyruvate(3-) + H+ + NADH | cytoplasm | 1.1.1.95 | 996285.3.1085.peg or 996285.3.1628.peg or 996285.3.4002.peg or 996285.3.458.peg | -
Phosphoserine Transaminase | 3-phosphonatooxypyruvate(3-) + L-glutamate => 2-Oxoglutarate + O-Phospho-L-serine | cytoplasm | 2.6.1.52 | 996285.3.2105_2.peg or 996285.3.2107_2.peg or 996285.3.2373_2.peg | -
Phosphoserine Phosphatase (L-Serine) | H2O + O-Phospho-L-serine => phosphate + L-serine | cytoplasm | 3.1.3.3 | 996285.3.3895_4.peg or 996285.3.468_4.peg | -

Genes: g.3863.peg.1320, 996285.3.1799_2.peg, 996285.3.1801_2.peg, 996285.3.1416.peg, g.3863.peg.883, g.3863.peg.41, g.3863.peg.1083, g.3863.peg.4154, g.3863.peg.3190, g.3863.peg.1667, g.3863.peg.2396, g.3863.peg.3709, g.3863.peg.2094, g.3863.peg.3305, g.3863.peg.2130, g.3863.peg.3974, g.3863.peg.3169, g.3863.peg.3746, g.3863.peg.2373, g.3863.peg.20, 996285.3.907.peg, 996285.3.1168.peg, 996285.3.2216.peg, 996285.3.135_6.peg, 996285.3.2068_6.peg, 996285.3.1085.peg, 996285.3.1628.peg, 996285.3.4002.peg, 996285.3.458.peg, 996285.3.2105_2.peg, 996285.3.2107_2.peg, 996285.3.2373_2.peg, 996285.3.3895_4.peg, 996285.3.468_4.peg, 996285.3.1414.peg, 996285.3.1824.peg, 996285.3.3841_1.peg, 996285.3.465_3.peg, 996285.3.1169.peg